Exchange and demand reactions in Oceanobacillus massiliensis str N diop Ndiop
Subsystem of EMBL GEMs Oceanobacillus massiliensis str N diop Ndiop, a genome-scale metabolic model of Oceanobacillus massiliensis str N diop Ndiop. It holds 164 reactions.

Boundary reactions, extracellular space, both ways: (R)-Propane-1,2-diol; (S)-Propane-1,2-diol; D-Glucose; H2O; 2-Dehydro-D-gluconate; H+; 2-Phosphoglycolate; L-Leucine; 3-Methylbutanoic acid; 3-Oxoadipate; L-alanine-D-glutamate-meso-2,6-diaminoheptanedioate; L-Alanine; Chloride; L-alanine-D-glutamate-meso-2,6-diaminoheptanedioate-D-alanine; L-Arabinose; L Arabinitol; Acetoacetate; Acetaldehyde; N-Acetyl-D-glucosamine; Acetate; Choline; Phosphate; Riboflavin; Adenosine; Ammonium; L-Malate; D-Alanyl-D-alanine; L-Cysteine; D-Alanine; L-Glutamine; Glycine; L-Threonine; L-Arginine; Cys-Gly; Maltose; Maltotriose; Starch n=1200 repeat units (300 repeat units amylose, 900 repeat units amylopectin, corresponds to potatoe starch); Amylose (n=300 repeat units, alpha-1,4-glc); N-Acetyl-D-glucosamine(anhydrous)N-Acetylmuramic acid; D Arabinose; Fe3+; L-Lysine; L-Aspartate; Potassium; L-Proline; Cellobiose; Methanol; Alpha Methyl D glucoside; Beta Methylglucoside; Butanesulfonate; Butyrate (n-C4:0); Calcium; 1,5-Diaminopentane; Choline sulfate; Citrate; Magnesium; Mn2+; Co2+; Zinc; Succinate; Formate; Oxalate; CO2; Cu2+; Cu+; O2; L-Glutamate; Cytidine; Deoxyadenosine; DAMP; DCMP; Deoxycytidine; Deoxyribose; D-Serine; Deoxyuridine; D-Galacturonate; Ethanolamine; Ethanesulfonate; Ethanol; H2; Fe2+; Enterochelin; Fe-enterobactin; Formamide; D-Fructose; Fumarate; Galactitol; D-Gluconate; D Gluconate; D-Glucuronate; D-Glyceraldehyde; Glycine betaine; Glycolate; Glycogen (n=1500 repeat units) (glc alpha 1,4/6 glc); Glycerol; Guanine; Hydrogen sulfide; Protoheme; 4-Hydroxyphenylacetate; Hypoxanthine; Taurine; L-Isoleucine; Myo-Inositol; Isethionic acid; Lactose; L-Lactate; D-Malate; Maltoheptaose; Two linked disacharide pentapeptide murein units (uncrosslinked, middle of chain); Two disacharide linked murein units, pentapeptide crosslinked tetrapeptide (A2pm->D-ala) (middle of chain); Two disacharide linked murein units, pentapeptide corsslinked tripeptide (A2pm->A2pm) (middle of chain); Three linked disacharide pentapeptide murein units (uncrosslinked, middle of chain); Three disacharide linked murein units (pentapeptide crosslinked tetrapeptide (A2pm->D-ala) tetrapeptide corsslinked tetrapeptide (A2pm->D-ala)) (middle of chain); Two disacharide linked murein units, tetrapeptide corsslinked tetrapeptide (A2pm->D-ala) (middle of chain); Three disacharide linked murein units (tetrapeptide crosslinked tetrapeptide (A2pm->D-ala) & tetrapeptide corsslinked tetrapeptide (A2pm->D-ala)) (middle of chain); Two linked disacharide pentapeptide and tetrapeptide murein units (uncrosslinked, middle of chain); Two linked disacharide tetrapeptide murein units (uncrosslinked, middle of chain); Two linked disacharide tetrapeptide and tripeptide murein units (uncrosslinked, middle of chain); Two linked disacharide pentapeptide and tripeptide murein units (uncrosslinked, middle of chain); Melibiose; L-Methionine; L Methionine S oxide; D-Mannitol; Molybdate; Undecaprenyl-diphospho-N-acetylmuramoyl-(N-acetylglucosamine)-L-ala-D-glu-meso-2,6-diaminopimeloyl-D-ala-D-ala; Undecaprenyl diphosphate; Methanesulfonate; NMN; Nitrite; UMP; N Ribosylnicotinamide C11H15N2O5; Nitrate; Uridine; (R)-Pantothenate; Propionate (n-C3:0); Putrescine; Pullulan (n=1200 repeat units, alpha-1,4 and alph-1,6 bounds); Pyridoxine; Pyruvate; Sulfate; Urate; L-Tryptophan; L-Valine; Raffinose; Spermidine; Urea; D-Sorbitol; Sulfite; Sulfur; Sucrose.
Boundary reactions, extracellular space, both ways: D-tartrate; L-tartrate; Thiamin; Thymidine; Toluene; Trehalose; Thiosulfate; Undecaprenyl phosphate; Uracil; Xanthine; D-Xylose.
Boundary reactions, cytosol, leaves the system: Bis-molybdopterin guanine dinucleotide; 4-hydroxy-5-methyl-3(2H)-furanone; Siroheme.